KBase model GCF_000444995.1: Glyoxylate and dicarboxylate metabolism
Organism: Paracoccus aminophilus JCM 7686
18 reactions and 41 genes.
The model file names no subsystems; reactions are grouped by the subsystem or pathway that their identifiers have in BiGG, VMH, KEGG or MetaCyc, so a group may be only a fragment of its pathway.

- (R)-3-Hydroxybutanoyl-CoA ⇌ H2O + Crotonyl-CoA in the cytosol. (3R)-3-Hydroxybutanoyl-CoA hydro-lyase (EC 4.2.1.55), encoded by JCM7686_RS08550. KEGG R03027.
- NAD + Glycerate ⇌ NADH + H+ + Tartronate semialdehyde in the cytosol. (R)-Glycerate:NAD+ oxidoreductase (EC 1.1.1.60), encoded by JCM7686_RS09330. KEGG R01745.
- Hydroxypyruvate ⇌ Tartronate semialdehyde in the cytosol. hydroxypyruvate aldose-ketose-isomerase (EC 5.3.1.22), encoded by JCM7686_RS05185 and JCM7686_RS19680. KEGG R01394.
- NADP + Glycerate ⇌ NADPH + H+ + Tartronate semialdehyde in the cytosol. (R)-Glycerate:NADP+ oxidoreductase (EC 1.1.1.60), encoded by JCM7686_RS09330. KEGG R01747.
- Isocitrate ⇌ Succinate + Glyoxalate in the cytosol. isocitrate glyoxylate-lyase (succinate-forming) (EC 4.1.3.1), encoded by JCM7686_RS21995. KEGG R00479.
- NADP + Glycolate ⇌ NADPH + Glyoxalate + H+ in the cytosol. Glycolate:NADP+ oxidoreductase (EC 1.1.1.26, 1.1.1.79), encoded by JCM7686_RS13965 and JCM7686_RS14485. KEGG R00465.
- NAD + Glycolate ⇌ NADH + Glyoxalate + H+ in the cytosol. Glycolate:NAD+ oxidoreductase (EC 1.1.1.26, 1.1.1.29, 1.1.99.14), encoded by JCM7686_RS13965 and JCM7686_RS14485. KEGG R00717.
- H2O + NAD + Glyoxalate ⇌ NADH + 2 H+ + Oxalate in the cytosol. aldehyde dehydrogenase (glyoxylate, NAD), encoded by JCM7686_RS06065 and JCM7686_RS08990 and JCM7686_RS21525 and JCM7686_RS05180 and JCM7686_RS08765 and JCM7686_RS17175 and JCM7686_RS03740 and JCM7686_RS14815 and JCM7686_RS11300 and JCM7686_RS08915 and JCM7686_RS16840 and JCM7686_RS17845 and JCM7686_RS10100 and JCM7686_RS02520.
- 4-Hydroxy-2-oxoglutarate ⇌ Pyruvate + Glyoxalate in the cytosol. 4-hydroxy-2-oxoglutarate glyoxylate-lyase (pyruvate-forming) (EC 4.1.3.16, 4.1.3.42), encoded by JCM7686_RS07945. KEGG R00470.
- Malyl-CoA ⇌ Acetyl-CoA + Glyoxalate in the cytosol. (3S)-3-carboxy-3-hydroxypropanoyl-CoA glyoxylate-lyase (acetyl-CoA-forming) (EC 4.1.3.24), encoded by JCM7686_RS13940. KEGG R00473.
- NADP + (R)-3-Hydroxybutanoyl-CoA ⇌ NADPH + H+ + Acetoacetyl-CoA in the cytosol. (R)-3-Hydroxybutanoyl-CoA:NADP+ oxidoreductase (EC 1.1.1.36), encoded by JCM7686_RS02340. KEGG R01977.
- 2 H2O2 → 2 H2O + O2 in the cytosol. hydrogen-peroxide:hydrogen-peroxide oxidoreductase (EC 1.11.1.21, 1.11.1.6), encoded by JCM7686_RS19155 and JCM7686_RS14440 and JCM7686_RS19835. KEGG R00009.
- H2O + 10-Formyltetrahydrofolate → Formate + H+ + Tetrahydrofolate in the cytosol. 10-Formyltetrahydrofolate amidohydrolase (EC 3.5.1.10), encoded by JCM7686_RS21860 and JCM7686_RS21345 and JCM7686_RS21780. KEGG R00944.
- NAD + Formate → NADH + CO2 in the cytosol. Formate:NAD+ oxidoreductase (EC 1.17.1.9, 1.2.1.2), encoded by (JCM7686_RS17595 and JCM7686_RS17600) or JCM7686_RS17585 or JCM7686_RS17590 or (JCM7686_RS10475 and JCM7686_RS17725) or JCM7686_RS03005. KEGG R00519.
- 2 L-Glutamate + 2 Oxidizedferredoxin ⇌ 2-Oxoglutarate + L-Glutamine + 2 H+ + 2 Reducedferredoxin in the cytosol. L-Glutamate:ferredoxin oxidoreductase (transaminating) (EC 1.4.7.1), encoded by JCM7686_RS03955. KEGG R00021.
- H2O + 2-Phosphoglycolate → Phosphate + Glycolate in the cytosol. 2-Phosphoglycolate phosphohydrolase (EC 3.1.3.18), encoded by JCM7686_RS07460 and JCM7686_RS12720. KEGG R01334.
- O2 + Glycolate → H2O2 + Glyoxalate in the cytosol. Glycolate:oxygen 2-oxidoreductase (EC 1.1.3.15), encoded by JCM7686_RS11855. KEGG R00475.
- H2O + NAD + Glycolaldehyde → NADH + 2 H+ + Glycolate in the cytosol. glycolaldehyde:NAD+ oxidoreductase (EC 1.2.1.21), no gene assigned. KEGG R01333.